Path2Models BMID000000141327: Nicotinate and nicotinamide metabolism
Organism: Enterobacter aerogenes (strain ATCC 13048 / DSM 30053 / JCM 1235 / KCTC 2190 / NBRC 13534 / NCIMB 10102 / NCTC 10006)
26 reactions and 38 genes.
The model assigns no subsystems; reactions are grouped by the KEGG pathway of their KEGG reaction, so a group may be only a fragment of its pathway. Arrows are two-way because the pipeline did not curate directions.

1. L-aspartate:NADP+ oxidoreductase (deaminating), EC 1.4.1.21
   H(+) + H(+) + Iminoaspartate + NADPH <=> L-aspartate(1-) + NADP(+)  (intracellular)
   Genes: EAE_03000 or EAE_00965

2. L-aspartate:NAD+ oxidoreductase (deaminating), EC 1.4.1.21
   H(+) + H(+) + NADH(2-) + Iminoaspartate <=> L-aspartate(1-) + NAD(+)  (intracellular)
   Genes: EAE_03000 or EAE_00965

3. L-aspartate:oxygen oxidoreductase, EC 1.4.3.16
   H(+) + hydrogen peroxide + Iminoaspartate <=> dioxygen + L-aspartate(1-)  (intracellular)
   Genes: EAE_00965 or EAE_03000 or MetaCyc_GHNA_195_MONOMER

4. 2,5-dihydroxypyridine:oxygen 5,6-oxidoreductase, EC 1.13.11.9
   H(+) + N-formylmaleamate <=> dioxygen + pyridine-2,5-diol  (intracellular)

5. 6-hydroxy-3-succinoylpyridine hydrolase, EC 1.14.13.163, 3.7.1.-
   2 H(+) + 2 NADH(2-) + dioxygen + 4-(6-hydroxypyridin-3-yl)-4-oxobutanoate <=> 4-oxobutanoate + H2O + 2 NAD(+) + pyridine-2,5-diol  (intracellular)

6. deamido-NAD+:ammonia ligase (AMP-forming), EC 6.3.1.5, 6.3.5.1
   H(+) + diphosphate(3-) + AMP + NAD(+) <=> NH4(+) + ATP + deamido-NAD(2-)  (intracellular)
   Genes: EAE_21565 or MetaCyc_GHNA_4375_MONOMER

7. Deamino-NAD+ nucleotidohydrolase, EC 3.6.1.22, 3.6.1.9
   H2O + deamido-NAD(2-) <=> 2 H(+) + AMP + nicotinate beta-D-ribonucleotide  (intracellular)
   Genes: EAE_08190

8. Nicotinate-nucleotide:pyrophosphate phosphoribosyltransferase (carboxylating), EC 2.4.2.19
   2 H(+) + 5-phosphoribosyl diphosphate + quinolinate(2-) <=> diphosphate(3-) + CO(2) + nicotinate beta-D-ribonucleotide  (intracellular)
   Genes: EAE_11345 or MetaCyc_GHNA_2313_MONOMER

9. Nicotinate D-ribonucleotide phosphohydrolase, EC 3.1.3.5
   nicotinate beta-D-ribonucleotide + H2O <=> beta-D-ribosylnicotinate + phosphate  (intracellular)
   Genes: EAE_01860 or EAE_09950 or EAE_10550 or EAE_13035 or EAE_18920 or EAE_24445

10. Nicotinate D-ribonucleoside:orthophosphate ribosyltransferase, EC 2.4.2.1
   H(+) + nicotinate + alpha-D-ribose 1-phosphate(2-) <=> beta-D-ribosylnicotinate + phosphate  (intracellular)
   Genes: EAE_10595

11. ATP:nicotinamide-nucleotide adenylyltransferase, EC 2.7.7.1, 2.7.7.18
   H(+) + nicotinate beta-D-ribonucleotide + ATP <=> diphosphate(3-) + deamido-NAD(2-)  (intracellular)
   Genes: EAE_13880 or MetaCyc_GHNA_2829_MONOMER

12. Deamido-NAD+:L-glutamine amido-ligase (AMP-forming), EC 6.3.1.5, 6.3.5.1
   H2O + ATP + deamido-NAD(2-) + L-glutamine zwitterion <=> H(+) + diphosphate(3-) + AMP + NAD(+) + L-glutamate  (intracellular)
   Genes: EAE_21565 or MetaCyc_GHNA_4375_MONOMER

13. NAD+ phosphohydrolase, EC 3.6.1.22, 3.6.1.9, 6.5.1.2
   H2O + NAD(+) <=> 2 H(+) + AMP + beta-nicotinamide D-ribonucleotide  (intracellular)
   Genes: EAE_08190 or MetaCyc_GHNA_1676_MONOMER

14. ATP:nicotinamide-nucleotide adenylyltransferase, EC 2.7.7.1, 2.7.7.18
   H(+) + ATP + beta-nicotinamide D-ribonucleotide <=> diphosphate(3-) + NAD(+)  (intracellular)
   Genes: EAE_13880 or MetaCyc_GHNA_2170_MONOMER

15. ATP:NAD+ 2'-phosphotransferase, EC 2.7.1.23
   H(+) + NADP(+) + ADP <=> ATP + NAD(+)  (intracellular)
   Genes: EAE_01135 or EAE_07665 or EAE_18105 or EAE_18110 or MetaCyc_GHNA_233_MONOMER

16. NADPH:NAD+ oxidoreductase, EC 1.6.1.1, 1.6.1.2
   NADPH + NAD(+) <=> NADH(2-) + NADP(+)  (intracellular)
   Genes: EAE_07665 or EAE_18105 or EAE_18110 or EAE_01135 or MetaCyc_GHNA_3689_MONOMER or MetaCyc_GHNA_3690_MONOMER or MetaCyc_GHNA_1551_MONOMER

17. NADP+ 2'-phosphohydrolase, EC 3.1.3.-
   H2O + NADP(+) <=> NAD(+) + phosphate  (intracellular)

18. Nicotinate D-ribonucleotide:diphosphate phosphoribosyltransferase, EC 2.4.2.11
   H(+) + nicotinate + 5-phosphoribosyl diphosphate <=> diphosphate(3-) + nicotinate beta-D-ribonucleotide  (intracellular)
   Genes: EAE_15255 or MetaCyc_GHNA_3115_MONOMER

19. Nicotinamide ribonucleotide phosphohydrolase, EC 3.1.3.5
   H2O + beta-nicotinamide D-ribonucleotide <=> beta-nicotinamide D-riboside + phosphate  (intracellular)
   Genes: EAE_01860 or EAE_09950 or EAE_10550 or EAE_13035 or EAE_18920 or EAE_24445 or MetaCyc_GHNA_2029_MONOMER or MetaCyc_GHNA_4950_MONOMER or MetaCyc_GHNA_2156_MONOMER or MetaCyc_GHNA_2659_MONOMER

20. N-Ribosylnicotinamide:orthophosphate ribosyltransferase, EC 2.4.2.1
   H(+) + nicotinamide + alpha-D-ribose 1-phosphate(2-) <=> beta-nicotinamide D-riboside + phosphate  (intracellular)
   Genes: EAE_10595

21. ATP:N-ribosylnicotinamide 5'-phosphotransferase, EC 2.7.1.22
   H(+) + beta-nicotinamide D-ribonucleotide + ADP <=> beta-nicotinamide D-riboside + ATP  (intracellular)
   Genes: MetaCyc_GHNA_2170_MONOMER

22. Nicotinamide amidohydrolase, EC 3.5.1.19
   H2O + nicotinamide <=> NH4(+) + nicotinate  (intracellular)
   Genes: EAE_21700 or MetaCyc_GHNA_475_MONOMER or MetaCyc_GHNA_4402_MONOMER

23. maleamate amidohydrolase, EC 3.5.1.107
   H2O + maleamate <=> maleate(2-) + NH4(+)  (intracellular)

24. Maleate cis-trans-isomerase, EC 5.2.1.1
   fumarate(2-) <=> maleate(2-)  (intracellular)

25. glycerone phosphate:iminosuccinate alkyltransferase (cyclizing), EC 2.5.1.72
   Iminoaspartate + glycerone phosphate <=> 2 H2O + quinolinate(2-) + phosphate  (intracellular)
   Genes: EAE_14255 or MetaCyc_GHNA_2915_MONOMER

26. N-formylmaleamic acid amidohydrolase, EC 3.5.1.106
   H2O + N-formylmaleamate <=> H(+) + formate + maleamate  (intracellular)

Genes: EAE_03000, EAE_00965, EAE_08190, MetaCyc_GHNA_195_MONOMER, EAE_14255, MetaCyc_GHNA_2915_MONOMER, EAE_11345, MetaCyc_GHNA_2313_MONOMER, EAE_01860, EAE_09950, EAE_10550, EAE_13035, EAE_18920, EAE_24445, EAE_10595, EAE_13880, MetaCyc_GHNA_2829_MONOMER, EAE_21565, MetaCyc_GHNA_4375_MONOMER, EAE_15255, MetaCyc_GHNA_3115_MONOMER, EAE_21700, MetaCyc_GHNA_475_MONOMER, MetaCyc_GHNA_4402_MONOMER, MetaCyc_GHNA_1676_MONOMER, MetaCyc_GHNA_2170_MONOMER, MetaCyc_GHNA_2029_MONOMER, MetaCyc_GHNA_4950_MONOMER, MetaCyc_GHNA_2156_MONOMER, MetaCyc_GHNA_2659_MONOMER, EAE_01135, EAE_07665, EAE_18105, EAE_18110, MetaCyc_GHNA_233_MONOMER, MetaCyc_GHNA_3689_MONOMER, MetaCyc_GHNA_3690_MONOMER, MetaCyc_GHNA_1551_MONOMER